Cardiolipin Biosynthesis CL(a-13:0/i-13:0/a-15:0/a-25:0) (SMP0045619, PW046525)

Organism: Homo sapiens
Category: Metabolite Pathway / Disease

Description:
Cardiolipin (CL) is an important component of the inner mitochondrial membrane where it constitutes about 20% of the total lipid composition. It is essential for the optimal function of numerous enzymes that are involved in mitochondrial energy metabolism. (Wikipedia) Cardiolipin biosynthesis occurs mainly in the mitochondria, but there also exists an alternative synthesis route for CDP-diacylglycerol that takes place in the endoplasmic reticulum. This second route may supplement this pathway. All membrane-localized enzymes are coloured dark green in the image. First, dihydroxyacetone phosphate (or glycerone phosphate) from glycolysis is used by the cytosolic enzyme glycerol-3-phosphate dehydrogenase [NAD(+)] to synthesize sn-glycerol 3-phosphate. Second, the mitochondrial outer membrane enzyme glycerol-3-phosphate acyltransferase esterifies an acyl-group to the sn-1 position of sn-glycerol 3-phosphate to form 1-acyl-sn-glycerol 3-phosphate (lysophosphatidic acid or LPA). Third, the enzyme 1-acyl-sn-glycerol-3-phosphate acyltransferase converts LPA into phosphatidic acid (PA or 1,2-diacyl-sn-glycerol 3-phosphate) by esterifying an acyl-group to the sn-2 position of the glycerol backbone. PA is then transferred to the inner mitochondrial membrane to continue cardiolipin synthesis. Fourth, magnesium-dependent phosphatidate cytidylyltransferase catalyzes the conversion of PA into CDP-diacylglycerol. Fifth, CDP-diacylglycerol--glycerol-3-phosphate 3-phosphatidyltransferase synthesizes phosphatidylglycerophosphate (PGP). Sixth, phosphatidylglycerophosphatase and protein-tyrosine phosphatase dephosphorylates PGP to form phosphatidylglycerol (PG). Last, cardiolipin synthase catalyzes the synthesis of cardiolipin by transferring a phosphatidyl group from a second CDP-diacylglycerol to PG. It requires a divalent metal cation cofactor. Newly synthesized cardiolipins undergo remodeling, a process carried out by the enzyme tafazzin. A mutated tafazzin gene disrupts this post-synthetic remodeling and causes Barth syndrome (BTHS), an X-linked human disease (PMID: 16973164). BTHS patients seem to lack acyl specificity and consequently, many potential cardiolipin species can exist (PMID: 16226238).

Reactions:
1. NADH + Dihydroxyacetone phosphate + Hydrogen Ion => NAD + Glycerol 3-phosphate; catalyst: Glycerol-3-phosphate dehydrogenase [NAD(+)], cytoplasmic (GPD1)
2. Anteisotridecanoyl-CoA + Glycerol 3-phosphate => Coenzyme A + LPA(a-13:0/0:0); catalyst: Glycerol-3-phosphate acyltransferase 1, mitochondrial (GPAM)
3. LPA(a-13:0/0:0) + Isotridecanoyl-CoA => Coenzyme A + PA(a-13:0/i-13:0); catalyst: 1-acyl-sn-glycerol-3-phosphate acyltransferase epsilon (AGPAT5)
4. Cytidine triphosphate + PA(a-13:0/i-13:0) => CDP-DG(a-13:0/i-13:0) + Pyrophosphate; catalyst: Phosphatidate cytidylyltransferase 2 (CDS2); EC 2.7.7.41
5. CDP-DG(a-13:0/i-13:0) + Glycerol 3-phosphate => Cytidine monophosphate + PGP(a-13:0/i-13:0); catalyst: CDP-diacylglycerol--glycerol-3-phosphate 3-phosphatidyltransferase, mitochondrial (PGS1); EC 2.7.8.5
6. PGP(a-13:0/i-13:0) + Water => PG(a-13:0/i-13:0) + Phosphate; catalyst: Phosphatidylglycerophosphatase and protein-tyrosine phosphatase 1 (PTPMT1)
7. CDP-DG(a-15:0/a-25:0) + PG(a-13:0/i-13:0) => Cytidine monophosphate + CL(a-13:0/i-13:0/a-15:0/a-25:0); catalyst: Cardiolipin synthase (CRLS1)

Linked pathways:
Glycolysis via Dihydroxyacetone phosphate

Proteins:
Phosphatidate cytidylyltransferase 2 (CDS2, O95674); Cardiolipin synthase (CRLS1, Q9UJA2); CDP-diacylglycerol--glycerol-3-phosphate 3-phosphatidyltransferase, mitochondrial (PGS1, Q32NB8); Glycerol-3-phosphate acyltransferase 1, mitochondrial (GPAM, Q9HCL2); Glycerol-3-phosphate dehydrogenase [NAD(+)], cytoplasmic (GPD1, P21695); Phosphatidylglycerophosphatase and protein-tyrosine phosphatase 1 (PTPMT1, Q8WUK0); 1-acyl-sn-glycerol-3-phosphate acyltransferase epsilon (AGPAT5, Q9NUQ2)

Metabolites:
Anteisotridecanoyl-CoA; CDP-DG(a-13:0/i-13:0); CDP-DG(a-15:0/a-25:0); CL(a-13:0/i-13:0/a-15:0/a-25:0); Coenzyme A; Cytidine monophosphate; Cytidine triphosphate; Dihydroxyacetone phosphate; Glycerol 3-phosphate; Hydrogen Ion; Isotridecanoyl-CoA; LPA(a-13:0/0:0); NAD; NADH; PA(a-13:0/i-13:0); PG(a-13:0/i-13:0); PGP(a-13:0/i-13:0); Phosphate; Pyrophosphate; Water

References:
PMID 16678169, PMID 21173190, PMID 22409430, PMID 18238778, PMID 16460752, PMID 24549054, PMID 7772607, PMID 14702039, PMID 17974005